A KEGG organism pathway
Organism: Agrobacterium sp. 13-2099-1-2 (Prokaryotes > Bacteria > Alphaproteobacteria > Agrobacterium)
Projected from a reference pathway through KEGG orthologs, so not all of it need apply to this organism.

## Reaction sequence 1
1. Acetyl-CoA + Oxaloacetate <=> Citrate. Citrate + CoA <=> Acetyl-CoA + H2O + Oxaloacetate (R00351, EC 2.3.3.1). Catalysed by citrate synthase: gltA (A6U84_05095).
2. Citrate <=> Isocitrate. Citrate <=> cis-Aconitate + H2O (R01325, EC 4.2.1.3). Catalysed by aconitate hydratase 2 / 2-methylisocitrate dehydratase: A6U84_19985; aconitate hydratase A / 2-methylisocitrate dehydratase: acnA (A6U84_11265). Then: Isocitrate <=> cis-Aconitate + H2O (R01900, EC 4.2.1.3). Catalysed by aconitate hydratase 2 / 2-methylisocitrate dehydratase: A6U84_19985; aconitate hydratase A / 2-methylisocitrate dehydratase: acnA. Alternatively: Citrate <=> Isocitrate (R01324, EC 4.2.1.3). Catalysed by aconitate hydratase 2 / 2-methylisocitrate dehydratase: A6U84_19985; aconitate hydratase A / 2-methylisocitrate dehydratase: acnA.
3. Isocitrate => 2-Oxoglutarate. Isocitrate + NADP+ <=> Oxalosuccinate + NADPH + H+ (R01899, EC 1.1.1.42). Catalysed by isocitrate dehydrogenase: A6U84_07320. Then: Oxalosuccinate <=> 2-Oxoglutarate + CO2 (R00268, EC 1.1.1.42). Catalysed by isocitrate dehydrogenase: A6U84_07320. Alternatively: Isocitrate + NADP+ <=> 2-Oxoglutarate + CO2 + NADPH + H+ (R00267, EC 1.1.1.42). Catalysed by isocitrate dehydrogenase: A6U84_07320.
4. 2-Oxoglutarate + Enzyme N6-(lipoyl)lysine => [Dihydrolipoyllysine-residue succinyltransferase] S-succinyldihydrolipoyllysine. 2-Oxoglutarate + Thiamin diphosphate <=> 3-Carboxy-1-hydroxypropyl-ThPP + CO2 (R00621, EC 1.2.4.2). Catalysed by 2-oxoglutarate dehydrogenase E1 component: A6U84_11010. Then: 3-Carboxy-1-hydroxypropyl-ThPP + Enzyme N6-(lipoyl)lysine <=> [Dihydrolipoyllysine-residue succinyltransferase] S-succinyldihydrolipoyllysine + Thiamin diphosphate (R03316, EC 1.2.4.2). Catalysed by 2-oxoglutarate dehydrogenase E1 component: A6U84_11010. Alternatively: 2-Oxoglutarate + Enzyme N6-(lipoyl)lysine <=> [Dihydrolipoyllysine-residue succinyltransferase] S-succinyldihydrolipoyllysine + CO2 (R01700, EC 1.2.4.2). Catalysed by 2-oxoglutarate dehydrogenase E1 component: A6U84_11010.
5. [Dihydrolipoyllysine-residue succinyltransferase] S-succinyldihydrolipoyllysine <=> Succinyl-CoA + Enzyme N6-(dihydrolipoyl)lysine. Succinyl-CoA + Enzyme N6-(dihydrolipoyl)lysine <=> CoA + [Dihydrolipoyllysine-residue succinyltransferase] S-succinyldihydrolipoyllysine (R02570, EC 2.3.1.61). Catalysed by 2-oxoglutarate dehydrogenase E2 component (dihydrolipoamide succinyltransferase): odhB (A6U84_11005).
6. Enzyme N6-(dihydrolipoyl)lysine <=> Enzyme N6-(lipoyl)lysine. Enzyme N6-(dihydrolipoyl)lysine + NAD+ <=> Enzyme N6-(lipoyl)lysine + NADH + H+ (R07618, EC 1.8.1.4). Catalysed by dihydrolipoyl dehydrogenase: lpdA (A6U84_05155), lpdA (A6U84_10990).
7. Succinyl-CoA <=> Succinate. ATP + Succinate + CoA <=> ADP + Orthophosphate + Succinyl-CoA (R00405, EC 6.2.1.5). Catalysed by succinyl-CoA synthetase alpha subunit: sucD (A6U84_11015); succinyl-CoA synthetase beta subunit: sucC (A6U84_11020). Alternatively: Succinyl-CoA + Acetate <=> Acetyl-CoA + Succinate (R10343, EC 2.8.3.18). Catalysed by succinyl-CoA:acetate CoA-transferase: A6U84_00355.
8. Succinate <=> Fumarate. Quinone + Succinate <=> Hydroquinone + Fumarate (R02164, EC 1.3.5.1). Catalysed by succinate dehydrogenase flavoprotein subunit: sdhA (A6U84_11050); succinate dehydrogenase iron-sulfur subunit: A6U84_11045; succinate dehydrogenase cytochrome b subunit: sdhC (A6U84_11060); succinate dehydrogenase membrane anchor subunit: sdhD (A6U84_11055).
9. Fumarate <=> (S)-Malate. (S)-Malate <=> Fumarate + H2O (R01082, EC 4.2.1.2). Catalysed by fumarate hydratase, class II: fumC (A6U84_06115).
10. (S)-Malate => Oxaloacetate. (S)-Malate + NAD+ <=> Oxaloacetate + NADH + H+ (R00342, EC 1.1.1.37). Catalysed by malate dehydrogenase: mdh (A6U84_11025). Alternatively: (S)-Malate + Quinone <=> Oxaloacetate + Hydroquinone (R00361, EC 1.1.5.4). Catalysed by malate dehydrogenase (quinone): mqo (A6U84_02165).

## Reaction sequence 2
1. Pyruvate + Thiamin diphosphate => 2-(alpha-Hydroxyethyl)thiamine diphosphate. Pyruvate + Thiamin diphosphate <=> 2-(alpha-Hydroxyethyl)thiamine diphosphate + CO2 (R00014, EC 1.2.4.1). Catalysed by pyruvate dehydrogenase E1 component subunit alpha: pdhA (A6U84_05135); pyruvate dehydrogenase E1 component subunit beta: A6U84_05140.
2. 2-(alpha-Hydroxyethyl)thiamine diphosphate + Enzyme N6-(lipoyl)lysine <=> [Dihydrolipoyllysine-residue acetyltransferase] S-acetyldihydrolipoyllysine + Thiamin diphosphate (R03270, EC 1.2.4.1). Catalysed by pyruvate dehydrogenase E1 component subunit alpha: pdhA; pyruvate dehydrogenase E1 component subunit beta: A6U84_05140.
3. [Dihydrolipoyllysine-residue acetyltransferase] S-acetyldihydrolipoyllysine <=> Acetyl-CoA + Enzyme N6-(dihydrolipoyl)lysine. Acetyl-CoA + Enzyme N6-(dihydrolipoyl)lysine <=> CoA + [Dihydrolipoyllysine-residue acetyltransferase] S-acetyldihydrolipoyllysine (R02569, EC 2.3.1.12). Catalysed by pyruvate dehydrogenase E2 component (dihydrolipoyllysine-residue acetyltransferase): A6U84_05145.
* Alternative to steps 1-3: Pyruvate => Acetyl-CoA. Pyruvate + CoA + NAD+ <=> Acetyl-CoA + CO2 + NADH + H+ (R00209, EC 1.2.1.104). Catalysed by pyruvate dehydrogenase E1 component subunit alpha: pdhA; pyruvate dehydrogenase E1 component subunit beta: A6U84_05140; dihydrolipoyl dehydrogenase: lpdA; pyruvate dehydrogenase E2 component (dihydrolipoyllysine-residue acetyltransferase): A6U84_05145.
4. Enzyme N6-(dihydrolipoyl)lysine <=> Enzyme N6-(lipoyl)lysine. Reaction R07618 (lpdA), as in step 6 of reaction sequence 1.

## Further reactions
* Oxaloacetate => Phosphoenolpyruvate. ATP + Oxaloacetate <=> ADP + Phosphoenolpyruvate + CO2 (R00341, EC 4.1.1.49). Catalysed by phosphoenolpyruvate carboxykinase (ATP): A6U84_12160.
* Pyruvate => Oxaloacetate. ATP + Pyruvate + HCO3- <=> ADP + Orthophosphate + Oxaloacetate (R00344, EC 6.4.1.1). Catalysed by pyruvate carboxylase: pyc (A6U84_11465).

Name of this pathway: Citrate cycle (TCA cycle) - Agrobacterium sp. 13-2099-1-2
KEGG pathway agrz00020
Class: Metabolism > Carbohydrate metabolism

## Modules complete in this genome
* Citrate cycle, first carbon oxidation, oxaloacetate => 2-oxoglutarate (M00010)
* Citrate cycle, second carbon oxidation, 2-oxoglutarate => oxaloacetate (M00011)
* Citrate cycle (TCA cycle, Krebs cycle) (M00009)
* Pyruvate oxidation, pyruvate => acetyl-CoA (M00307)
